GCA_002222615.2 (dienerlab/2026_strain_course): 3-methylbutanol biosynthesis (engineered)
Organism: an organism or community that the file does not name
28 reactions and 7 genes.

- NAD + Ethanol <=> H+ + NADH + Acetaldehyde in the cytosol. Ethanol:NAD+ oxidoreductase (EC 1.1.1.1), encoded by CP022412_2_1127.
- NAD + D-erythro-3-Methylmalate => CO2 + NADH + 2-Oxobutyrate in the cytosol. (2R,3S)-3-methylmalate:NAD+ oxidoreductase (EC 1.1.1.85), encoded by CP022412_2_3383.
- NAD + Glycerol <=> H+ + NADH + D-Glyceraldehyde in the cytosol. Glycerol:NAD+ oxidoreductase (EC 1.1.1.21), encoded by CP022412_2_1127 or CP022412_2_304.
- H2O + Acetyl-CoA + 3-Methyl-2-oxobutanoate => H+ + CoA + 2-Isopropylmalate in the cytosol. acetyl-CoA:3-methyl-2-oxobutanoate C-acetyltransferase (thioester-hydrolysing, carboxymethyl-forming) (EC 2.3.3.13), encoded by CP022412_2_3384 or CP022412_2_3387.
- 2-Isopropylmalate <=> H2O + 2-Isopropylmaleate in the cytosol. 2-Isopropylmalate hydro-lyase (EC 4.2.1.33), encoded by CP022412_2_3385 and CP022412_2_3386.
- 3-Isopropylmalate <=> H2O + 2-Isopropylmaleate in the cytosol. 3-Isopropylmalate hydro-lyase (EC 4.2.1.33), encoded by CP022412_2_3385 and CP022412_2_3386.
- 2-Isopropylmalate <=> 3-Isopropylmalate in the cytosol. 3-isopropylmalate dehydratase (EC 4.2.1.33), encoded by CP022412_2_3385 and CP022412_2_3386.
- NAD + 3-Isopropylmalate <=> H+ + NADH + 2-isopropyl-3-oxosuccinate in the cytosol. 3-Isopropylmalate:NAD+ oxidoreductase (EC 1.1.1.85), encoded by CP022412_2_3383.
- H+ + 2-isopropyl-3-oxosuccinate => CO2 + 4MOP in the cytosol. 2-Oxo-4-methyl-3-carboxypentanoate decarboxylation (EC 1.1.1.85), no gene assigned.
- H+ + 4MOP => CO2 + 3-Methylbutanal in the cytosol. 4-Methyl-2-oxopentanoate decarboxylase (EC 4.1.1.72), no gene assigned.
- NAD + Isoamyl alcohol <=> H+ + NADH + 3-Methylbutanal in the cytosol. 3-Methylbutanol:NAD(P) oxidoreductase (EC 1.1.1.1), encoded by CP022412_2_1127.
- NAD + 3-Isopropylmalate => CO2 + NADH + 4MOP in the cytosol. 3-isopropylmalate dehydrogenase (EC 1.1.1.85), encoded by CP022412_2_3383.
- NAD + Retinol <=> H+ + NADH + Retinal in the cytosol. Retinol:NAD+ oxidoreductase (EC 1.1.1.1), encoded by CP022412_2_1127.
- NADH + Mevaldate => NAD + Mevalonic acid in the cytosol. (R)-Mevalonate:NAD+ oxidoreductase (EC 1.1.1.1), encoded by CP022412_2_1127.
- H+ + NADH + Propanal <=> NAD + Optal in the cytosol. Propane-1,3-diol:NAD+ 1-oxidoreductase (EC 1.1.1.1), encoded by CP022412_2_1127.
- NAD + 2-phenylethanol <=> H+ + NADH + alpha-Tolualdehyde in the cytosol. Phenylethylalcohol:NAD+ oxidoreductase (EC 1.1.1.1), encoded by CP022412_2_1127.
- H+ + 3MOP => CO2 + 2-Methylbutanal in the cytosol. (3S)-3-Methyl-2-oxopentanoate carboxy-lyase (EC 4.1.1.72), no gene assigned.
- NAD + Tyrosol <=> H+ + NADH + 4-Hydroxyphenylacetaldehyde in the cytosol. 4-Hydroxyphenylethanol:NAD+ oxidoreductase (EC 1.1.1.1), encoded by CP022412_2_1127.
- NAD + 5beta-Cholestane-3alpha,7alpha,26-triol <=> H+ + NADH + 3alpha,7alpha-Dihydroxy-5beta-cholestan-26-al in the cytosol. rxn03282 (EC 1.1.1.1), encoded by CP022412_2_1127.
- NAD + 3,4-Dihydroxyphenylethyleneglycol <=> H+ + NADH + 3,4-Dihydroxymandelaldehyde in the cytosol. 3,4-Dihydroxyphenylethyleneglycol:NAD+ oxidoreductase (EC 1.1.1.1), encoded by CP022412_2_1127.
- NAD + 1-Naphthalenemethanol <=> H+ + NADH + 1-Naphthaldehyde in the cytosol. 1-hydroxymethylnaphthalene:NAD+ oxidoreductase (EC 1.1.1.1), encoded by CP022412_2_1127.
- NAD + (2-Naphthyl)methanol <=> H+ + NADH + 2-Naphthaldehyde in the cytosol. (2-naphthyl)methanol:NAD+ oxidoreductase (EC 1.1.1.1), encoded by CP022412_2_1127.
- H+ + NADH + Chloral hydrate => H2O + NAD + Trichloroethanol in the cytosol. Trichloroethanol:NAD+ oxidoreductase (EC 1.1.1.1), encoded by CP022412_2_1127.
- H+ + NADH + Aldophosphamide <=> NAD + Alcophosphamide in the cytosol. alcophosphamide:NAD+ oxidoreductase (EC 1.1.1.1), encoded by CP022412_2_1127.
- NAD + 2-Phenyl-1,3-propanediol monocarbamate <=> H+ + NADH + 3-Carbamoyl-2-phenylpropionaldehyde in the cytosol. 2-phenyl-1,3-propanediol monocarbamate:NAD+ oxidoreductase (EC 1.1.1.1), encoded by CP022412_2_1127.
- NAD + 4-Hydroxy-5-phenyltetrahydro-1,3-oxazin-2-one <=> H+ + NADH + 5-Phenyl-1,3-oxazinane-2,4-dione in the cytosol. 4-hydroxy-5-phenyltetrahydro-1,3-oxazin-2-one:NAD+ oxidoreductase (EC 1.1.1.1), encoded by CP022412_2_1127.
- NAD + trans-3-Chloro-2-propene-1-ol <=> H+ + NADH + 3-Chloroallyl aldehyde in the cytosol. trans-3-Chloro-2-propene-1-ol:NAD+ oxidoreductase (EC 1.1.1.1), encoded by CP022412_2_1127.
- NAD + cis-3-Chloro-2-propene-1-ol <=> H+ + NADH + cis-3-Chloroallyl aldehyde in the cytosol. cis-3-Chloro-2-propene-1-ol:NAD+ oxidoreductase (EC 1.1.1.1), encoded by CP022412_2_1127.